One subsystem of Bacteroides sp. 20_3 (Tharos-ux/miscoto_tp), a genome-scale metabolic model of Parabacteroides sp. 20_3: 6 reactions and 9 genes.

1. 8-amino-7-oxononanoate synthase, EC 2.3.1.47
   H+ + L-alanine + Pimeloyl-CoA <=> CoA + CO2 + 8-Amino-7-oxononanoate  (cytosol)
   Genes: 0000000.0.peg.1859

2. adenosylmethionine-8-amino-7-oxononanoate transaminase, EC 2.6.1.62
   8-Amino-7-oxononanoate + S-Adenosyl-L-methionine <=> S-Adenosyl-4-methylthio-2-oxobutanoate + 7,8-Diaminononanoate  (cytosol)
   Genes: 0000000.0.peg.1858

3. dethiobiotin synthase, EC 6.3.3.3
   CO2 + ATP + 7,8-Diaminononanoate => 3 H+ + phosphate + ADP + Dethiobiotin  (cytosol)
   Genes: 0000000.0.peg.1862

4. Biotin synthase, EC 2.8.1.6
   S-Adenosyl-L-methionine + Dethiobiotin + Sulfur => H+ + Biotin + 5-Deoxyadenosine + L-methionine  (cytosol)
   Genes: 0000000.0.peg.1857

5. biotin-[acetyl-CoA-carboxylase] ligase, irreversible, EC 6.2.1.11, 6.3.4.9, 6.3.4.10, 6.3.4.11, 6.3.4.15
   Diphosphate + Biotinyl-5'-AMP => H+ + ATP + Biotin  (cytosol)
   Genes: 0000000.0.peg.3379

6. biotin-carboxyl-carrier-protein:carbon-dioxide ligase (ADP-forming)
   ATP + Bicarbonate + Holocarboxylase (biotin covalent bound to Lys residue of apoC) => H+ + phosphate + ADP + Carboxybiotin-carboxyl-carrier protein  (cytosol)
   Genes: (0000000.0.peg.1443 and 0000000.0.peg.1444 and 0000000.0.peg.3379) or (0000000.0.peg.3379 and 0000000.0.peg.442 and 0000000.0.peg.443)

Genes: 0000000.0.peg.1858, 0000000.0.peg.1859, 0000000.0.peg.3379, 0000000.0.peg.1443, 0000000.0.peg.1444, 0000000.0.peg.442, 0000000.0.peg.443, 0000000.0.peg.1857, 0000000.0.peg.1862

Subsystem: Biotin metabolism